Organism: Homo sapiens
Category: Metabolic

## Summary
A triglyceride (TG, triacylglycerol, TAG, or triacylglyceride) is an ester derived from glycerol and three fatty acids. Triglycerides are the main constituents of body fat in humans and other animals, as well as vegetable fat. They are also present in the blood to enable the bidirectional transference of adipose fat and blood glucose from the liver, and are a major component of human skin oils. (Wikipedia) De novo biosynthesis of triglycerides is also known as the phosphatidic acid pathway, and it is mainly associated with the liver and adipose tissue. All membrane-localized enzymes are coloured dark green in the image. First, dihydroxyacetone phosphate (or glycerone phosphate) from glycolysis is used by the cytosolic enzyme glycerol-3-phosphate dehydrogenase [NAD(+)] to synthesize sn-glycerol 3-phosphate. Second, the mitochondrial outer membrane enzyme glycerol-3-phosphate acyltransferase esterifies an acyl-group to the sn-1 position of sn-glycerol 3-phosphate to form 1-acyl-sn-glycerol 3-phosphate (lysophosphatidic acid or LPA). The next three steps are localized to the endoplasmic reticulum membrane. The enzyme 1-acyl-sn-glycerol-3-phosphate acyltransferase converts LPA into phosphatidic acid (1,2-diacyl-sn-glycerol 3-phosphate) by esterifying an acyl-group to the sn-2 position of the glycerol backbone. Next, magnesium-dependent phosphatidate phosphatase catalyzes the conversion of phosphatidic acid into diacylglycerol. Last, the enzyme diacylglycerol O-acyltransferase synthesizes triacylglycerol from diacylglycerol and a fatty acyl-CoA.

## Steps
1. NADH + Dihydroxyacetone phosphate + Hydrogen Ion => NAD + Glycerol 3-phosphate; catalyst: Glycerol-3-phosphate dehydrogenase [NAD(+)], cytoplasmic (GPD1)
2. Glycerol 3-phosphate + Erucoyl-CoA => Coenzyme A + LPA(22:1(13Z)/0:0); catalyst: Glycerol-3-phosphate acyltransferase 1, mitochondrial (GPAM)
3. LPA(22:1(13Z)/0:0) + alpha-Linolenoyl-CoA => Coenzyme A + PA(22:1(13Z)/18:3(9Z,12Z,15Z)); catalyst: 1-acyl-sn-glycerol-3-phosphate acyltransferase alpha (AGPAT1)
4. Water + PA(22:1(13Z)/18:3(9Z,12Z,15Z)) => DG(22:1(13Z)/18:3(9Z,12Z,15Z)/0:0) + Phosphate; catalyst: Phosphatidate phosphatase LPIN1 (LPIN1)
5. DG(22:1(13Z)/18:3(9Z,12Z,15Z)/0:0) + Eicosatetraenoyl-CoA => Coenzyme A + TG(22:1(13Z)/18:3(9Z,12Z,15Z)/20:4(8Z,11Z,14Z,17Z)); catalyst: Diacylglycerol O-acyltransferase 1 (DGAT1)

## Linked pathways
Glycolysis via Dihydroxyacetone phosphate

## Proteins
Glycerol-3-phosphate acyltransferase 1, mitochondrial (GPAM, Q9HCL2); Glycerol-3-phosphate dehydrogenase [NAD(+)], cytoplasmic (GPD1, P21695); 1-acyl-sn-glycerol-3-phosphate acyltransferase alpha (AGPAT1, Q99943); Diacylglycerol O-acyltransferase 1 (DGAT1, O75907); Phosphatidate phosphatase LPIN1 (LPIN1, Q14693)

## Metabolites
Coenzyme A; DG(22:1(13Z)/18:3(9Z,12Z,15Z)/0:0); Dihydroxyacetone phosphate; Eicosatetraenoyl-CoA; Erucoyl-CoA; Glycerol 3-phosphate; Hydrogen Ion; LPA(22:1(13Z)/0:0); NAD; NADH; PA(22:1(13Z)/18:3(9Z,12Z,15Z)); Phosphate; TG(22:1(13Z)/18:3(9Z,12Z,15Z)/20:4(8Z,11Z,14Z,17Z)); Water; alpha-Linolenoyl-CoA

## References
PMID 18238778, PMID 21873652, PMID 16214399, PMID 8944226, PMID 24549054, PMID 7772607, PMID 14702039, PMID 17974005

Pathway: De Novo Triacylglycerol Biosynthesis TG(22:1(13Z)/18:3(9Z,12Z,15Z)/20:4(8Z,11Z,14Z,17Z)) (SMP0023703, PW024578)